SRR9220085.asm1 (Gibbons-Lab/2021_microbiome_course_data): Pentose phosphate pathway
Organism: an organism or community that the file does not name
14 reactions and 14 genes.
The model file names no subsystems; reactions are grouped by the subsystem or pathway that their identifiers have in BiGG, VMH, KEGG or MetaCyc, so a group may be only a fragment of its pathway.

1. Sedoheptulose 1,7-bisphosphate D-glyceraldehyde-3-phosphate-lyase (FBA3), EC 4.1.2.13
   Sedoheptulose 1,7-bisphosphate <-> Dihydroxyacetone phosphate + D-Erythrose 4-phosphate  (cytosol)
   Genes: k141_23_409

2. Transaldolase (TALA), EC 2.2.1.2
   Glyceraldehyde 3-phosphate + Sedoheptulose 7-phosphate <-> D-Erythrose 4-phosphate + D-Fructose 6-phosphate  (cytosol)
   Genes: k141_11_415

3. Transketolase (TKT2), EC 2.2.1.1
   D-Erythrose 4-phosphate + D-Xylulose 5-phosphate <-> D-Fructose 6-phosphate + Glyceraldehyde 3-phosphate  (cytosol)
   Genes: k141_11_416

4. Transketolase (TKT1), EC 2.2.1.1
   Alpha-D-Ribose 5-phosphate + D-Xylulose 5-phosphate <-> Glyceraldehyde 3-phosphate + Sedoheptulose 7-phosphate  (cytosol)
   Genes: k141_11_416

5. Glucose 6-phosphate dehydrogenase (G6PDH2r), EC 1.1.1.363, 1.1.1.49
   D-Glucose 6-phosphate + NADP+ <-> 6-phospho-D-glucono-1,5-lactone + H+ + NADPH  (cytosol)
   Genes: k141_11_190

6. 6-phosphogluconolactonase (PGL), EC 3.1.1.31
   6-phospho-D-glucono-1,5-lactone + H2O -> 6-Phospho-D-gluconate + H+  (cytosol)
   Genes: k141_11_192 or k141_7_28

7. 6-phosphogluconate dehydratase (EDD), EC 4.2.1.12
   6-Phospho-D-gluconate -> 2-Dehydro-3-deoxy-D-gluconate 6-phosphate + H2O  (cytosol)
   Genes: k141_11_84 or k141_21_48

8. 2-dehydro-3-deoxy-phosphogluconate aldolase (EDA), EC 4.1.2.14, 4.1.2.55
   2-Dehydro-3-deoxy-D-gluconate 6-phosphate -> Glyceraldehyde 3-phosphate + Pyruvate  (cytosol)

9. Phosphogluconate dehydrogenase (GND), EC 1.1.1.351, 1.1.1.44
   6-Phospho-D-gluconate + NADP+ -> CO2 + NADPH + D-Ribulose 5-phosphate  (cytosol)
   Genes: k141_11_187 or k141_23_253

10. Ribulose 5-phosphate 3-epimerase (RPE), EC 5.1.3.1
   D-Ribulose 5-phosphate <-> D-Xylulose 5-phosphate  (cytosol)
   Genes: k141_11_458

11. Phosphoketolase (xylulose-5-phosphate utilizing) (PKETX)
   Phosphate + D-Xylulose 5-phosphate -> Acetyl phosphate + Glyceraldehyde 3-phosphate + H2O  (cytosol)
   Genes: k141_11_251

12. Ribose-5-phosphate isomerase (RPI), EC 5.3.1.6
   Alpha-D-Ribose 5-phosphate <-> D-Ribulose 5-phosphate  (cytosol)
   Genes: k141_23_84

13. Glucose 6 phosphate isomerase (G6PI), EC 5.1.3.15, 5.3.1.9
   D-Glucose 6-phosphate <-> Beta D glucose 6 phosphate  (cytosol)
   Genes: k141_23_217

14. Beta-D-Glucose-6-phosphate NADP+ 1-oxoreductase (G6PBDH), EC 1.1.1.363, 1.1.1.49
   Beta D glucose 6 phosphate + NADP+ -> 6-phospho-D-glucono-1,5-lactone + H+ + NADPH  (cytosol)
   Genes: k141_11_190